Pseudomonas_E_sp__S36_bc31__testmultiplegenomes_RAST_fbamodel_SEED_model (TheMEMOLab/SalmonMicrobialGenomeAtlas_SMGA): Pyrimidine metabolism
Organism: an organism or community that the file does not name
45 reactions and 38 genes.
The model file names no subsystems; reactions are grouped by the subsystem or pathway that their identifiers have in BiGG, VMH, KEGG or MetaCyc, so a group may be only a fragment of its pathway.

- ATP + CMP + H+ <-> ADP + CDP in the cytosol_0. ATP:CMP phosphotransferase (EC 2.7.4.14, 2.7.4.25), encoded by Pseudomonas_E_sp._S36_bc31__testmultiplegenomes.RAST.CDS.6123.
- H2O + CDP -> Phosphate + CMP + 2 H+ in the cytosol_0. CDP phosphohydrolase (EC 3.6.1.5, 3.6.1.6), encoded by Pseudomonas_E_sp._S36_bc31__testmultiplegenomes.RAST.CDS.3813.
- CDP + trdrd -> H2O + dCDP + trdox in the cytosol_0. 2'-Deoxycytidine diphosphate:oxidized-thioredoxin 2'-oxidoreductase (EC 1.17.4.1), encoded by Pseudomonas_E_sp._S36_bc31__testmultiplegenomes.RAST.CDS.5759 or Pseudomonas_E_sp._S36_bc31__testmultiplegenomes.RAST.CDS.5926.
- ATP + dCDP <-> ADP + dCTP in the cytosol_0. ATP dCDP phosphotransferase (EC 2.7.4.6), encoded by Pseudomonas_E_sp._S36_bc31__testmultiplegenomes.RAST.CDS.5427.
- H2O + H+ + dCTP -> NH3 + dUTP in the cytosol_0. dCTP aminohydrolase (EC 3.5.4.13), encoded by Pseudomonas_E_sp._S36_bc31__testmultiplegenomes.RAST.CDS.2874.
- ATP + dUDP <-> ADP + dUTP in the cytosol_0. ATP dUDP phosphotransferase (EC 2.7.4.6), encoded by Pseudomonas_E_sp._S36_bc31__testmultiplegenomes.RAST.CDS.5427.
- H2O + dUTP -> PPi + 2 H+ + dUMP in the cytosol_0. dUTP nucleotidohydrolase (EC 3.6.1.19, 3.6.1.23), encoded by Pseudomonas_E_sp._S36_bc31__testmultiplegenomes.RAST.CDS.4401.
- ATP + H+ + dUMP <-> ADP + dUDP in the cytosol_0. ATP dUMP phosphotransferase (EC 2.7.4.4, 2.7.4.9), encoded by Pseudomonas_E_sp._S36_bc31__testmultiplegenomes.RAST.CDS.6028.
- H2O + dUMP -> Phosphate + Deoxyuridine in the cytosol_0. 2 Deoxyuridine 5 monophosphate phosphohydrolase (EC 3.1.3.5), encoded by Pseudomonas_E_sp._S36_bc31__testmultiplegenomes.RAST.CDS.2941 or Pseudomonas_E_sp._S36_bc31__testmultiplegenomes.RAST.CDS.2941 or Pseudomonas_E_sp._S36_bc31__testmultiplegenomes.RAST.CDS.6206 or (Pseudomonas_E_sp._S36_bc31__testmultiplegenomes.RAST.CDS.4487 or Pseudomonas_E_sp._S36_bc31__testmultiplegenomes.RAST.CDS.1656 or Pseudomonas_E_sp._S36_bc31__testmultiplegenomes.RAST.CDS.2941).
- 5-10-Methylenetetrahydrofolate + dUMP -> dTMP + Dihydrofolate in the cytosol_0. 5,10-Methylenetetrahydrofolate:dUMP C-methyltransferase (EC 2.1.1.45), encoded by Pseudomonas_E_sp._S36_bc31__testmultiplegenomes.RAST.CDS.4575.
- H2O + dTMP -> Phosphate + Thymidine in the cytosol_0. Thymidylate 5'-phosphohydrolase (EC 3.1.3.35, 3.1.3.5), encoded by (Pseudomonas_E_sp._S36_bc31__testmultiplegenomes.RAST.CDS.2941 or Pseudomonas_E_sp._S36_bc31__testmultiplegenomes.RAST.CDS.1656 or Pseudomonas_E_sp._S36_bc31__testmultiplegenomes.RAST.CDS.4487) or Pseudomonas_E_sp._S36_bc31__testmultiplegenomes.RAST.CDS.6206 or Pseudomonas_E_sp._S36_bc31__testmultiplegenomes.RAST.CDS.2941.
- Phosphate + Thymidine <-> Thymine + deoxyribose-1-phosphate in the cytosol_0. thymidine phosphate deoxy alpha D ribosyltransferase (EC 2.4.2.2, 2.4.2.4), encoded by Pseudomonas_E_sp._S36_bc31__testmultiplegenomes.RAST.CDS.3306.
- ATP + H+ + dTMP <-> ADP + dTDP in the cytosol_0. ATP:dTMP phosphotransferase (EC 2.7.4.12, 2.7.4.13, 2.7.4.9), encoded by Pseudomonas_E_sp._S36_bc31__testmultiplegenomes.RAST.CDS.6028.
- ATP + dTDP <-> ADP + TTP in the cytosol_0. ATP dTDP phosphotransferase (EC 2.7.4.6), encoded by Pseudomonas_E_sp._S36_bc31__testmultiplegenomes.RAST.CDS.5427.
- ATP + H+ + dCMP <-> ADP + dCDP in the cytosol_0. ATP dCMP phosphotransferase (EC 2.7.4.14, 2.7.4.25), encoded by Pseudomonas_E_sp._S36_bc31__testmultiplegenomes.RAST.CDS.6123.
- NADPH + H+ + trdox <-> NADP + trdrd in the cytosol_0. NADPH oxidized thioredoxin oxidoreductase (EC 1.6.4.5, 1.8.1.9), encoded by Pseudomonas_E_sp._S36_bc31__testmultiplegenomes.RAST.CDS.3203 or Pseudomonas_E_sp._S36_bc31__testmultiplegenomes.RAST.CDS.2658.
- UDP + trdrd -> H2O + dUDP + trdox in the cytosol_0. 2 Deoxyuridine 5 diphosphate oxidized thioredoxin 2 oxidoreductase (EC 1.17.4.1), encoded by Pseudomonas_E_sp._S36_bc31__testmultiplegenomes.RAST.CDS.5759 or Pseudomonas_E_sp._S36_bc31__testmultiplegenomes.RAST.CDS.5926.
- ATP + CDP <-> ADP + CTP in the cytosol_0. ATP CDP phosphotransferase (EC 2.7.4.6), encoded by Pseudomonas_E_sp._S36_bc31__testmultiplegenomes.RAST.CDS.5427.
- H2O + CTP + H+ -> NH3 + UTP in the cytosol_0. CTP aminohydrolase (EC 3.5.4.13), encoded by Pseudomonas_E_sp._S36_bc31__testmultiplegenomes.RAST.CDS.2874.
- H2O + UTP -> PPi + 2 H+ + UMP in the cytosol_0. Uridine triphosphate pyrophosphohydrolase (EC 3.6.1.19, 3.6.1.8), encoded by Pseudomonas_E_sp._S36_bc31__testmultiplegenomes.RAST.CDS.5955.
- H2O + UMP -> Phosphate + Uridine in the cytosol_0. Uridine 5'-monophosphate phosphohydrolase (EC 3.1.3.5), encoded by (Pseudomonas_E_sp._S36_bc31__testmultiplegenomes.RAST.CDS.2941 or Pseudomonas_E_sp._S36_bc31__testmultiplegenomes.RAST.CDS.1656 or Pseudomonas_E_sp._S36_bc31__testmultiplegenomes.RAST.CDS.4487) or Pseudomonas_E_sp._S36_bc31__testmultiplegenomes.RAST.CDS.6206 or Pseudomonas_E_sp._S36_bc31__testmultiplegenomes.RAST.CDS.2941.
- ATP + H+ + UMP <-> ADP + UDP in the cytosol_0. ATP UMP phosphotransferase (EC 2.7.4.14, 2.7.4.22, 2.7.4.4), encoded by Pseudomonas_E_sp._S36_bc31__testmultiplegenomes.RAST.CDS.2970.
- H2O + ATP + L-Glutamine + UTP -> ADP + Phosphate + L-Glutamate + CTP + 2 H+ in the cytosol_0. UTP L glutamine amido ligase ADP forming (EC 6.3.4.2), encoded by Pseudomonas_E_sp._S36_bc31__testmultiplegenomes.RAST.CDS.2951.
- H2O + CTP -> PPi + CMP + 2 H+ in the cytosol_0. CTP diphosphohydrolase diphosphate forming (EC 3.6.1.-, 3.6.1.65, 3.6.1.8), encoded by Pseudomonas_E_sp._S36_bc31__testmultiplegenomes.RAST.CDS.5955.
- ATP + NH3 + UTP -> ADP + Phosphate + CTP + 2 H+ in the cytosol_0. UTP:ammonia ligase(ADP-forming) (EC 6.3.4.2), encoded by Pseudomonas_E_sp._S36_bc31__testmultiplegenomes.RAST.CDS.2951.
- ATP + UDP <-> ADP + UTP in the cytosol_0. ATP UDP phosphotransferase (EC 2.7.4.6), encoded by Pseudomonas_E_sp._S36_bc31__testmultiplegenomes.RAST.CDS.5427.
- ATP + 2'-Deoxy-5-hydroxymethylcytidine-5'-diphosphate -> ADP + 2'-Deoxy-5-hydroxymethylcytidine-5'-triphosphate in the cytosol_0. ATP 2 deoxy 5 hydroxymethylcytidine 5 diphosphate phosphotransferase (EC 2.7.4.6), encoded by Pseudomonas_E_sp._S36_bc31__testmultiplegenomes.RAST.CDS.5427.
- H2O + dCMP -> Phosphate + Deoxycytidine in the cytosol_0. 2'-Deoxycytidine 5'-monophosphate phosphohydrolase (EC 3.1.3.-, 3.1.3.5), encoded by Pseudomonas_E_sp._S36_bc31__testmultiplegenomes.RAST.CDS.2941 or Pseudomonas_E_sp._S36_bc31__testmultiplegenomes.RAST.CDS.6206 or (Pseudomonas_E_sp._S36_bc31__testmultiplegenomes.RAST.CDS.2941 or Pseudomonas_E_sp._S36_bc31__testmultiplegenomes.RAST.CDS.4487 or Pseudomonas_E_sp._S36_bc31__testmultiplegenomes.RAST.CDS.1656).
- PRPP + Orotate -> PPi + H+ + Orotidylic acid in the cytosol_0. Orotidine 5 phosphate diphosphate phospho alpha D ribosyl transferase (EC 2.4.2.10), encoded by Pseudomonas_E_sp._S36_bc31__testmultiplegenomes.RAST.CDS.4393.
- H+ + Orotidylic acid -> CO2 + UMP in the cytosol_0. orotidine 5 phosphate carboxy lyase UMP forming (EC 4.1.1.23), encoded by Pseudomonas_E_sp._S36_bc31__testmultiplegenomes.RAST.CDS.5980.
- H2O + S-Dihydroorotate <-> H+ + N-Carbamoyl-L-aspartate in the cytosol_0. (S)-Dihydroorotate amidohydrolase (EC 3.5.2.3), encoded by Pseudomonas_E_sp._S36_bc31__testmultiplegenomes.RAST.CDS.5520 or Pseudomonas_E_sp._S36_bc31__testmultiplegenomes.RAST.CDS.4273 or Pseudomonas_E_sp._S36_bc31__testmultiplegenomes.RAST.CDS.4618.
- NAD + Hydrouracil <-> NADH + H+ + Uracil in the cytosol_0. 5,6-Dihydrouracil:NAD+ oxidoreductase (EC 1.3.1.1), encoded by Pseudomonas_E_sp._S36_bc31__testmultiplegenomes.RAST.CDS.563 or Pseudomonas_E_sp._S36_bc31__testmultiplegenomes.RAST.CDS.564.
- Uracil + PRPP -> PPi + H+ + UMP in the cytosol_0. UMP diphosphate phospho alpha D ribosyltransferase (EC 2.4.2.9), encoded by Pseudomonas_E_sp._S36_bc31__testmultiplegenomes.RAST.CDS.5257 and Pseudomonas_E_sp._S36_bc31__testmultiplegenomes.RAST.CDS.4620.
- H2O + CMP -> Phosphate + Cytidine in the cytosol_0. Cytidine-5'-monophosphate phosphohydrolase (EC 3.1.3.5, 3.1.3.91), encoded by (Pseudomonas_E_sp._S36_bc31__testmultiplegenomes.RAST.CDS.4487 or Pseudomonas_E_sp._S36_bc31__testmultiplegenomes.RAST.CDS.1656 or Pseudomonas_E_sp._S36_bc31__testmultiplegenomes.RAST.CDS.2941) or Pseudomonas_E_sp._S36_bc31__testmultiplegenomes.RAST.CDS.6206 or Pseudomonas_E_sp._S36_bc31__testmultiplegenomes.RAST.CDS.2941.
- H2O + H+ + 5-Methylcytosine -> NH3 + Thymine in the cytosol_0. 5-Methylcytosine aminohydrolase (EC 3.5.4.1), encoded by Pseudomonas_E_sp._S36_bc31__testmultiplegenomes.RAST.CDS.147 or Pseudomonas_E_sp._S36_bc31__testmultiplegenomes.RAST.CDS.736 or Pseudomonas_E_sp._S36_bc31__testmultiplegenomes.RAST.CDS.1108.
- H2O + UppppU -> UTP + H+ + UMP in the cytosol_0. P1 P4 bis5 uridyl tetraphosphate uridylohydrolase (EC 3.6.1.17), encoded by Pseudomonas_E_sp._S36_bc31__testmultiplegenomes.RAST.CDS.4854.
- H2O + UDP -> Phosphate + 2 H+ + UMP in the cytosol_0. UDP phosphohydrolase (EC 3.6.1.5, 3.6.1.6), encoded by Pseudomonas_E_sp._S36_bc31__testmultiplegenomes.RAST.CDS.3813.
- H2O + 2 ATP + L-Glutamine + H2CO3 -> 2 ADP + Phosphate + L-Glutamate + 2 H+ + Carbamoylphosphate in the cytosol_0. hydrogen carbonate L glutamine amido ligase ADP forming carbamate phosphorylating (EC 6.3.5.5), encoded by Pseudomonas_E_sp._S36_bc31__testmultiplegenomes.RAST.CDS.3329 and Pseudomonas_E_sp._S36_bc31__testmultiplegenomes.RAST.CDS.3330.
- L-Aspartate + Carbamoylphosphate -> Phosphate + H+ + N-Carbamoyl-L-aspartate in the cytosol_0. Carbamoyl-phosphate:L-aspartate carbamoyltransferase (EC 2.1.3.2), encoded by Pseudomonas_E_sp._S36_bc31__testmultiplegenomes.RAST.CDS.4619.
- H2O + Hydrouracil -> H+ + 3-Ureidopropanoate in the cytosol_0. 5,6-Dihydrouracil amidohydrolase (EC 3.5.2.2), encoded by Pseudomonas_E_sp._S36_bc31__testmultiplegenomes.RAST.CDS.565.
- H2O + 2 H+ + 3-Ureidopropanoate -> CO2 + NH3 + beta-Alanine in the cytosol_0. N-Carbamoyl-beta-alanine amidohydrolase (EC 3.5.1.6), encoded by Pseudomonas_E_sp._S36_bc31__testmultiplegenomes.RAST.CDS.567.
- H2O + CMP <-> ribose-5-phosphate + Cytosine in the cytosol_0. Cytidine 5 monophosphate phosphoribohydrolase (EC 3.2.2.10), encoded by Pseudomonas_E_sp._S36_bc31__testmultiplegenomes.RAST.CDS.1718.
- H2O + H+ + Cytosine -> NH3 + Uracil in the cytosol_0. Cytosine aminohydrolase (EC 3.5.4.1), encoded by Pseudomonas_E_sp._S36_bc31__testmultiplegenomes.RAST.CDS.736 or Pseudomonas_E_sp._S36_bc31__testmultiplegenomes.RAST.CDS.1108 or Pseudomonas_E_sp._S36_bc31__testmultiplegenomes.RAST.CDS.147.
- H2O + Dihydrothymine -> H+ + 3-Ureidoisobutyrate in the cytosol_0. 5,6-Dihydrothymine amidohydrolase (EC 3.5.2.2), encoded by Pseudomonas_E_sp._S36_bc31__testmultiplegenomes.RAST.CDS.565.
- H2O + 2 H+ + 3-Ureidoisobutyrate -> CO2 + NH3 + 3-Aminoisobutanoate in the cytosol_0. 3-Ureidoisobutyrate amidohydrolase (EC 3.5.1.6), encoded by Pseudomonas_E_sp._S36_bc31__testmultiplegenomes.RAST.CDS.567.